One subsystem of 729.347 (emmamglass/Bacterial_Pathogens_GENRE_Database), a genome-scale metabolic model of Parahaemophilus parainfluenzae: 5 reactions and 5 genes.
The model file names no subsystems; reactions are grouped by the subsystem or pathway that their identifiers have in BiGG, VMH, KEGG or MetaCyc, so a group may be only a fragment of its pathway.
Identifiers like hiu:HIB_12710 are KEGG genes, often of other species, which seem to stand in for this genome's matching genes.

reaction | equation | compartment | EC | gene rule | PMID
D-xylose aldose-ketose-isomerase | alpha-D-Xylose <=> D-Lyxulose | cytosol | 5.3.1.5 | hiu:HIB_12710 | -
Xylulokinase | ATP + D-Lyxulose <=> ADP + H+ + D-Xylulose5-phosphate | cytosol | 2.7.1.17 | hhz:NCTC10839_00264 | -
GALU | UTP + Glucose-1-phosphate <=> PPi + UDP-glucose | cytosol | 2.7.7.9 | hpr:PARA_10330 | -
D-Altronate:NAD+ 3-oxidoreductase | D-Altronate + NAD <=> D-Tagaturonate + NADH + H+ | cytosol | 1.1.1.58 | sbu:SpiBuddy_3010 | -
2,5-dioxopentanoate:NADP+ 5-oxidoreductase | 2,5-Dioxopentanoate + H2O + NADP <=> NADPH + 2-Oxoglutarate + 2 H+ | cytosol | 1.2.1.26, 1.2.1.3 | aseg:NCTC10977_01488 | -

Subsystem: Pentose and glucuronate interconversions